L-proline biosynthesis I in an organism or community that the file does not name
Subsystem of filtered-Reactions.tbl (DriesClose/Validation-PaRMMoSaHN), a genome-scale metabolic model of an organism or community that the file does not name. It holds 8 reactions and 3 genes.

1. ATP:L-glutamate 5-phosphotransferase, EC 2.7.2.11
   ATP + L-Glutamate <=> ADP + L-Glutamyl 5-phosphate  (cytosol)
   Genes: BPNJPA_09935

2. L-glutamate-5-semialdehyde:NADP+ 5-oxidoreductase (phosphorylating), EC 1.2.1.41
   H+ + NADPH + L-Glutamyl 5-phosphate => Phosphate + NADP + L-Glutamate5-semialdehyde  (cytosol)
   Genes: BPNJPA_09930

3. trans-4-Hydroxy-L-proline:NAD+ 5-oxidoreductase, EC 1.5.1.2
   NAD + trans-4-Hydroxy-L-proline => 2 H+ + NADH + 3-Hydroxy-L-1-pyrroline-5-carboxylate  (cytosol)
   Genes: BPNJPA_14425

4. trans-4-Hydroxy-L-proline:NADP+ 5-oxidoreductase, EC 1.5.1.2
   NADP + trans-4-Hydroxy-L-proline => 2 H+ + NADPH + 3-Hydroxy-L-1-pyrroline-5-carboxylate  (cytosol)
   Genes: BPNJPA_14425

5. (S)-4-Amino-5-oxopentanoate:NADP+ 5-oxidoreductase, EC 1.2.1.41
   NADPH + L-Glutamyl 1-phosphate => Phosphate + NADP + L-Glutamate1-semialdehyde  (cytosol)
   Genes: BPNJPA_09930

6. L-Proline:NAD+ 5-oxidoreductase, EC 1.5.1.2
   2 H+ + NADH + 1-Pyrroline-5-carboxylate => NAD + L-Proline  (cytosol)
   Genes: BPNJPA_14425

7. proline oxidase, EC 1.5.1.2
   L-Proline + Ubiquinone-8 => H+ + 1-Pyrroline-5-carboxylate + Ubiquinol-8  (cytosol)
   Genes: BPNJPA_14425

8. L-Proline:NADP+ 5-oxidoreductase, EC 1.5.1.2
   2 H+ + NADPH + 1-Pyrroline-5-carboxylate => NADP + L-Proline  (cytosol)
   Genes: BPNJPA_14425

Genes: BPNJPA_09935, BPNJPA_14425, BPNJPA_09930